One subsystem of filtered-Reactions.tbl (DriesClose/Validation-PaRMMoSaHN), a genome-scale metabolic model of an organism or community that the file does not name: 9 reactions and 10 genes.

1. alpha-D-Glucose 1-phosphate 1,6-phosphomutase, EC 5.4.2.2, 2.7.5.1
   Glucose-1-phosphate <-> D-glucose-6-phosphate  (cytosol)
   Genes: OCPOBL_27330
   KEGG R08639; MetaNetX MNXR102548

2. D-Ribose 1,5-phosphomutase, EC 5.4.2.7, 2.7.5.6
   Ribose 1-phosphate <-> ribose-5-phosphate  (cytosol)
   Genes: OCPOBL_01115 or OCPOBL_11070 or OCPOBL_15870 or OCPOBL_27330
   MetaNetX MNXR106810

3. Maltose alpha-D-glucosylmutase, EC 5.4.99.16
   Maltose <-> TRHL  (cytosol)
   Genes: OCPOBL_01485 or OCPOBL_04625 or OCPOBL_20010 or OCPOBL_22985
   KEGG R01557, R06218; MetaNetX MNXR101757

4. Maltose alpha-D-glucosylmutase, EC 5.4.99.16
   beta-Maltose <-> TRHL  (cytosol)
   Genes: OCPOBL_01485 or OCPOBL_04625 or OCPOBL_20010 or OCPOBL_22985

5. alpha-D-Hexose 1-phosphate 1,6-phosphomutase, EC 5.4.2.2, 2.7.5.1
   alpha-D-Hexose 1-phosphate <-> alpha-D-Hexose 6-phosphate  (cytosol)
   Genes: OCPOBL_27330
   KEGG R03319; MetaNetX MNXR108091

6. 1,4-alpha-glucan branching enzyme (glycogen -> bglycogen), EC 2.4.1.18
   branching glycogen -> Glycogen  (cytosol)
   Genes: OCPOBL_04075 or OCPOBL_17910

7. 1,4-alpha-glucan branching enzyme, EC 2.4.1.18
   Amylose <-> Glycogen  (cytosol)
   Genes: OCPOBL_04075 or OCPOBL_17910

8. alpha-D-glucose 1,6-phosphomutase, EC 5.4.2.2, 2.7.5.1
   Glucose-1-phosphate <-> beta-D-Glucose 6-phosphate  (cytosol)
   Genes: OCPOBL_27330

9. D-Ribose 1,5-phosphomutase, EC 5.4.2.7, 2.7.5.6
   Ribose 1-phosphate <-> alpha-D-Ribose 5-phosphate  (cytosol)
   Genes: OCPOBL_01115 or OCPOBL_11070 or OCPOBL_15870 or OCPOBL_27330

Genes: OCPOBL_27330, OCPOBL_01115, OCPOBL_11070, OCPOBL_15870, OCPOBL_01485, OCPOBL_04625, OCPOBL_20010, OCPOBL_22985, OCPOBL_04075, OCPOBL_17910

Subsystem: glycogen biosynthesis III (from alpha-maltose 1-phosphate)